One subsystem of Gut microbiome atlas model msp_0422, a genome-scale metabolic model of Romboutsia timonensis (metagenomic species pangenome msp_0422): 4 reactions.
The model file names no subsystems; reactions are grouped by the subsystem or pathway that their identifiers have in BiGG, VMH, KEGG or MetaCyc, so a group may be only a fragment of its pathway.

1. myo-Inositol 4-phosphate phosphahydrolase, EC 3.1.3.25
   H2O + Inositol 4-phosphate => Phosphate + H+ + L-Inositol  (cytosol)

2. 1-Phosphatidyl-D-myo-inositol inositolphosphohydrolase, EC 3.1.4.3, 4.6.1.13
   H2O + 1-Phosphatidyl-myo-inositol => Inositol 1-phosphate + 1,2-Diacyl-sn-glycerol  (cytosol)

3. myo-Inositol 1-phosphate phosphahydrolase, EC 3.1.3.25
   H2O + Inositol 1-phosphate => Phosphate + H+ + L-Inositol  (cytosol)

4. ATP:1-Phosphatidyl-1D-myo-inositol 4-phosphotransferase, EC 2.7.1.67
   ATP + 1-Phosphatidyl-myo-inositol => ADP + Phosphatidylinositol 4-phosphate  (cytosol)

Subsystem: Inositol phosphate metabolism